One subsystem of SRR9220773.asm1 (Gibbons-Lab/2021_microbiome_course_data), a genome-scale metabolic model of an organism or community that the file does not name: 3 reactions and 3 genes.
The model file names no subsystems; reactions are grouped by the subsystem or pathway that their identifiers have in BiGG, VMH, KEGG or MetaCyc, so a group may be only a fragment of its pathway.

reaction | equation | compartment | EC | gene rule | PMID
Acid phosphatase (FMN) | FMN C17H19N4O9P + H2O => Phosphate + Riboflavin C17H20N4O6 | cytosol | 3.1.3.102, 3.1.3.2 | k141_20_10 or k141_20_679 | -
GTP cyclohydrolase II | GTP + 3 H2O => 2 5 Diamino 6 hydroxy 4 5 phosphoribosylamino pyrimidine + Formate + 2 H+ + Diphosphate | cytosol | - | - | -
Diaminohydroxyphosphoribosylaminopyrimidine deaminase | 2 5 Diamino 6 hydroxy 4 5 phosphoribosylamino pyrimidine + H2O + H+ => 5-Amino-6-(5'-phosphoribosylamino)uracil + Ammonium | cytosol | - | k141_20_650 | -

Subsystem: Riboflavin metabolism